Reduced_model_CF_ZeLa_P8_Bio147 (LewisLabUCSD/iCHO3K): FATTY ACID METABOLISM (part 5 of 7)
Organism: an organism or community that the file does not name
1278 reactions and 122 genes.

- H+ + NADPH + trans,cis,cis,cis-2,13,16,19-docosatetraenoyl coenzyme a -> NADP+ + 13z,16z,19z-docosatrienoyl coenzyme a in the cytosol. Very-Long-Chain Enoyl Coenzyme A Reductase, encoded by Tecr or Tecrl.
- atp c10h12n5o13p3 + CoA + 13z,16z,19z-docosatrienoic acid <-> amp c10h12n5o7p + diphosphate + 13z,16z,19z-docosatrienoyl coenzyme a in the cytosol. Long-Chain-Fatty-Acid Coenzyme A Ligase, encoded by Acsl4 or Acsbg1 or Acsl3 or Acsbg2 or Slc27a2 or Acsl1 or Acsl6 or Acsl5.
- h2o + 13z,16z,19z-docosatrienoyl coenzyme a -> H+ + CoA + 13z,16z,19z-docosatrienoic acid in the cytosol. Palmitoyl Coenzyme A Hydrolase, encoded by LOC100753222 or LOC100753824 or Acot7 or Baat or LOC100756541 or Them5 or Them4 or LOC100772859 or LOC100773433 or LOC118238884.
- h2o + docosanoyl coenzyme a -> H+ + CoA + behenate, docosanoate in the cytosol. acyl-CoA thioesterase (C22:0), encoded by Acot7 or Acot11 or Acot13 or LOC100773433 or Acot6.
- h2o + cis-vaccenoyl CoA -> H+ + CoA + vaccenic acid in the cytosol. acyl-coenzyme A thioesterase (n-C18:1CoA), encoded by Acot7 or Acot11 or Acot13 or Acot12 or Them4.
- atp c10h12n5o13p3 + CoA + vaccenic acid -> amp c10h12n5o7p + diphosphate + cis-vaccenoyl CoA in the cytosol. fatty-acid--CoA ligase (n-C18:12), encoded by Acsl1 or Acsl3 or Acsbg1 or Acsl4 or Acsl6 or LOC100772169 or Acsbg2 or Acsl5 or LOC100773414 or Slc27a3.
- H+ + cis-vaccenoyl CoA + malonyl coa c24h33n7o19p3s -> co2 + CoA + (13Z)-3-oxoicosenoyl-CoA(4-) in the cytosol. Very-Long-Chain 3-Oxoacyl Coenzyme A Synthase, encoded by Elovl5 or Elovl1 or Elovl4 or Elovl3 or Elovl7 or LOC100763438 or Elovl2.
- H+ + NADPH + (13Z)-3-oxoicosenoyl-CoA(4-) -> NADP+ + 3(s)-hydroxy-13-cis-eicosenoyl coenzyme a in the cytosol. Very-Long-Chain 3-Oxoacyl Coenzyme A Reductase, encoded by Hsd17b12.
- 3(s)-hydroxy-13-cis-eicosenoyl coenzyme a -> h2o + trans,cis-2,13-eicosadienoyl coenzyme a in the cytosol. Very-Long-Chain (3R)-3-Hydroxyacyl Coenzyme A Dehydratase, encoded by Hacd3 or Higd2a or Hacd1 or Hacd4 or Hacd2.
- H+ + NADPH + trans,cis-2,13-eicosadienoyl coenzyme a -> NADP+ + 13z-eicosenoyl coenzyme a in the cytosol. Very-Long-Chain Enoyl Coenzyme A Reductase, encoded by Tecr or Tecrl.
- atp c10h12n5o13p3 + CoA + 13z-eicosenoic acid <-> amp c10h12n5o7p + diphosphate + 13z-eicosenoyl coenzyme a in the cytosol. Long-Chain-Fatty-Acid Coenzyme A Ligase, encoded by Acsl4 or Acsbg1 or Acsl3 or Acsbg2 or Slc27a2 or Acsl1 or Acsl6 or Acsl5.
- h2o + 13z-eicosenoyl coenzyme a -> H+ + CoA + 13z-eicosenoic acid in the cytosol. Palmitoyl Coenzyme A Hydrolase, encoded by LOC100753222 or LOC100753824 or Acot7 or Baat or LOC100756541 or Them5 or Them4 or LOC100772859 or LOC100773433 or LOC118238884.
- H+ + malonyl-[acyl-carrier protein] + tridecanoyl-acp -> co2 + acyl carrier protein + 3-oxopentadecanoyl-acp in the cytosol. Fatty-Acid Synthase, encoded by Fasn.
- H+ + NADPH + 3-oxopentadecanoyl-acp -> NADP+ + 3-hydroxypentadecanoyl-acp in the cytosol. Fatty-Acid Synthase, encoded by Fasn.
- 3-hydroxypentadecanoyl-acp -> h2o + (2e)-pentadecenoyl-acp in the cytosol. Fatty-Acid Synthase, encoded by Fasn.
- H+ + NADPH + (2e)-pentadecenoyl-acp -> NADP+ + pentadecanoyl-acp in the cytosol. Fatty-Acid Synthase, encoded by Fasn.
- h2o + pentadecanoyl-acp -> pentadecanoate c150 c15h29o2 + acyl carrier protein in the cytosol. Oleoyl-[Acyl-Carrier-Protein] Hydrolase, encoded by Olah or Fasn.
- atp c10h12n5o13p3 + CoA + pentadecanoate c150 c15h29o2 -> amp c10h12n5o7p + diphosphate + pentadecanoyl coenzyme a in the cytosol. fatty-acid--CoA ligase, encoded by Acsl3.
- h2o + pentadecanoyl coenzyme a -> H+ + CoA + pentadecanoate c150 c15h29o2 in the cytosol. Palmitoyl Coenzyme A Hydrolase, encoded by LOC100753222 or LOC100753824 or Acot7 or Baat or LOC100756541 or Them5 or Them4 or LOC100772859 or LOC100773433 or LOC118238884.
- H+ + malonyl-[acyl-carrier protein] + pentadecanoyl-acp -> co2 + acyl carrier protein + 3-oxoheptadecanoyl-acp in the cytosol. Fatty-Acid Synthase, encoded by Fasn.
- H+ + NADPH + 3-oxoheptadecanoyl-acp -> NADP+ + 3-hydroxyheptadecanoyl-acp in the cytosol. Fatty-Acid Synthase, encoded by Fasn.
- 3-hydroxyheptadecanoyl-acp -> h2o + (2e)-heptadecenoyl-acp in the cytosol. Fatty-Acid Synthase, encoded by Fasn.
- H+ + NADPH + (2e)-heptadecenoyl-acp -> NADP+ + heptadecanoyl-acp in the cytosol. Fatty-Acid Synthase, encoded by Fasn.
- h2o + heptadecanoyl-acp -> heptadecanoate c170 c17h33o2 + acyl carrier protein in the cytosol. Oleoyl-[Acyl-Carrier-Protein] Hydrolase, encoded by Olah or Fasn.
- atp c10h12n5o13p3 + CoA + heptadecanoate c170 c17h33o2 -> amp c10h12n5o7p + diphosphate + heptadecanoyl coa in the cytosol. fatty-acid--CoA ligase, encoded by Acsl1 or Acsl3 or Acsbg1 or Acsl4 or Acsl6 or LOC100772169 or Acsbg2 or Acsl5 or LOC100773414 or Slc27a3.
- h2o + heptadecanoyl coa -> H+ + CoA + heptadecanoate c170 c17h33o2 in the cytosol. Palmitoyl Coenzyme A Hydrolase, encoded by LOC100753222 or LOC100753824 or Acot7 or Baat or LOC100756541 or Them5 or Them4 or LOC100772859 or LOC100773433 or LOC118238884.
- H+ + malonyl coa c24h33n7o19p3s + heptadecanoyl coa -> co2 + CoA + 3-oxononadecanoyl coenzyme a in the cytosol. Very-Long-Chain 3-Oxoacyl Coenzyme A Synthase, encoded by Elovl5 or Elovl1 or Elovl4 or Elovl3 or Elovl7 or LOC100763438 or Elovl2.
- H+ + NADPH + 3-oxononadecanoyl coenzyme a -> NADP+ + 3-hydroxynonadecanoyl coenzyme a in the cytosol. Very-Long-Chain 3-Oxoacyl Coenzyme A Reductase, encoded by Hsd17b12.
- 3-hydroxynonadecanoyl coenzyme a -> h2o + (2e)-nonadecenoyl coenzyme a in the cytosol. Very-Long-Chain (3R)-3-Hydroxyacyl Coenzyme A Dehydratase, encoded by Hacd3 or Higd2a or Hacd1 or Hacd4 or Hacd2.
- H+ + NADPH + (2e)-nonadecenoyl coenzyme a -> NADP+ + nonadecanoyl coenzyme a in the cytosol. Very-Long-Chain Enoyl Coenzyme A Reductase, encoded by Tecr or Tecrl.
- H+ + NADPH + 3-oxopentanoyl-acp -> NADP+ + 3-hydroxypentanoyl-acp in the cytosol. Fatty-Acid Synthase, encoded by Fasn.
- 3-hydroxypentanoyl-acp -> h2o + (2e)-pentenoyl-acp in the cytosol. Fatty-Acid Synthase, encoded by Fasn.
- H+ + NADPH + (2e)-pentenoyl-acp -> NADP+ + pentanoyl-acp in the cytosol. Fatty-Acid Synthase, encoded by Fasn.
- H+ + NADPH + acetoacetyl-acp -> NADP+ + (r)-3-hydroxybutanoyl-[acyl-carrier protein] in the cytosol. 3-oxoacyl-[acyl-carrier-protein] reductase (n-C4:0) (EC 1.1.1.100), encoded by Fasn.
- (r)-3-hydroxybutanoyl-[acyl-carrier protein] -> h2o + but-2-enoyl-[acyl-carrier protein] in the cytosol. (3R)-3-Hydroxybutanoyl-[Acyl-Carrier-Protein] Hydro-Lyase Fatty Acid Biosynthesis (EC 4.2.1.58), encoded by Fasn.
- H+ + NADPH + but-2-enoyl-[acyl-carrier protein] -> NADP+ + butyryl-acp (n-c4:0acp) in the cytosol. enoyl-[acyl-carrier-protein] reductase (NADPH) (n-C4:0) (EC 2.3.1.86), encoded by Fasn.
- 9 H+ + 6 NADPH + 3 malonyl coa c24h33n7o19p3s + acetyl-acp -> 3 h2o + 3 co2 + 6 NADP+ + 3 CoA + octanoyl-acp in the cytosol. fatty acid biosynthesis (n-C8:0ACP), lumped reaction, encoded by Fasn.
- 3 H+ + 2 NADPH + octenoyl coenzyme a + malonyl coa c24h33n7o19p3s -> h2o + co2 + 2 NADP+ + CoA + decanoyl-coa (n-c10:0coa) in the cytosol. Fatty Acyl Coenzyme A Synthase (N-C10:0CoA) (EC 2.3.1.86), encoded by Fasn or ((Fasn and LOC100763438) and Elovl5 and Elovl2).
- h2o + decanoyl-coa (n-c10:0coa) -> H+ + CoA + decanoate (n-c10:0) in the cytosol. acyl-CoA thioesterase (C10:0), encoded by Acot7 or Acot13 or Them4.
- atp c10h12n5o13p3 + CoA + decanoate (n-c10:0) -> amp c10h12n5o7p + diphosphate + decanoyl-coa (n-c10:0coa) in the cytosol. fatty-acid--CoA ligase (n-C10:0), encoded by Acsl1 or Acsl3.
- 3 H+ + 2 NADPH + malonyl coa c24h33n7o19p3s + decanoyl-coa (n-c10:0coa) -> h2o + co2 + 2 NADP+ + CoA + dodecanoyl-coa (n-c12:0coa) in the cytosol. Fatty-Acyl Coenzyme A Synthase (N-C12:0CoA) (EC 2.3.1.86), encoded by Fasn or ((Fasn and LOC100763438) and Elovl5 and Elovl2).
- 9 H+ + 6 NADPH + acetyl-coa + 3 malonyl coa c24h33n7o19p3s -> 3 h2o + 3 co2 + 6 NADP+ + 3 CoA + octenoyl coenzyme a in the cytosol. Fatty Acyl Coenzyme A Synthase (N-C8:0CoA), Lumped Reaction (EC 2.3.1.86), encoded by Fasn.
- h2o + octenoyl coenzyme a -> H+ + CoA + octanoate (n-c8:0) in the cytosol. acyl-CoA thioesterase (C8:0), encoded by Acot7 or Acot13.
- atp c10h12n5o13p3 + CoA + octanoate (n-c8:0) -> amp c10h12n5o7p + diphosphate + octenoyl coenzyme a in the cytosol. fatty-acid--CoA ligase (octanoate), encoded by LOC100767739 or LOC100767354 or Acsm3 or Acsf2.
- acetyl-coa + octenoyl coenzyme a <-> CoA + 3-oxodecanoyl-coa in the cytosol. GapFill-R03778, encoded by Hadhb or Scp2.
- NAD+ + (s)-3-hydroxydecanoyl-coa <-> H+ + NADH + 3-oxodecanoyl-coa in the cytosol. GapFill-R04743, encoded by Ehhadh or Hadha or Hadh.
- H+ + Lignoceroyl coenzyme A + malonyl coa c24h33n7o19p3s -> co2 + CoA + 3-oxohexacosyl coenzyme a in the cytosol. Very-Long-Chain 3-Oxoacyl Coenzyme A Synthase, encoded by Elovl5 or Elovl1 or Elovl4 or Elovl3 or Elovl7 or LOC100763438 or Elovl2.
- H+ + NADPH + 3-oxohexacosyl coenzyme a -> NADP+ + 3-hydroxyhexacosanoyl coenzyme a in the cytosol. Very-Long-Chain 3-Oxoacyl Coenzyme A Reductase, encoded by Hsd17b12.
- 3-hydroxyhexacosanoyl coenzyme a -> h2o + (2e)-hexacosenoyl coenzyme a in the cytosol. Very-Long-Chain (3R)-3-Hydroxyacyl Coenzyme A Dehydratase, encoded by Hacd3 or Higd2a or Hacd1 or Hacd4 or Hacd2.
- H+ + NADPH + (2e)-hexacosenoyl coenzyme a -> NADP+ + hexacosanoyl coa n c260coa c47h82n7o17p3s in the cytosol. Very-Long-Chain Enoyl Coenzyme A Reductase, encoded by Tecr or Tecrl.
- atp c10h12n5o13p3 + CoA + Hexacosanoic acid <-> amp c10h12n5o7p + diphosphate + hexacosanoyl coa n c260coa c47h82n7o17p3s in the cytosol. fatty-acid--CoA ligase (n-C26:0), encoded by Slc27a5.
- h2o + hexacosanoyl coa n c260coa c47h82n7o17p3s -> H+ + CoA + Hexacosanoic acid in the cytosol. Palmitoyl Coenzyme A Hydrolase, encoded by LOC100753222 or LOC100753824 or Acot7 or Baat or LOC100756541 or Them5 or Them4 or LOC100772859 or LOC100773433 or LOC118238884.
- H+ + nervonyl coenzyme a + malonyl coa c24h33n7o19p3s -> co2 + CoA + 3-oxo-hexacosenoyl coenzyme a in the cytosol. Very-Long-Chain 3-Oxoacyl Coenzyme A Synthase, encoded by Elovl5 or Elovl1 or Elovl4 or Elovl3 or Elovl7 or LOC100763438 or Elovl2.
- H+ + NADPH + 3-oxo-hexacosenoyl coenzyme a -> NADP+ + 3(s)-hydroxy-hexacosenoyl coenzyme a in the cytosol. Very-Long-Chain 3-Oxoacyl Coenzyme A Reductase, encoded by Hsd17b12.
- 3(s)-hydroxy-hexacosenoyl coenzyme a -> h2o + trans,cis-2,17-hexacosadienoyl coenzyme a in the cytosol. Very-Long-Chain (3R)-3-Hydroxyacyl Coenzyme A Dehydratase, encoded by Hacd3 or Higd2a or Hacd1 or Hacd4 or Hacd2.
- H+ + NADPH + trans,cis-2,17-hexacosadienoyl coenzyme a -> NADP+ + 17z-hexacosenoyl coenzyme a in the cytosol. Very-Long-Chain Enoyl Coenzyme A Reductase, encoded by Tecr or Tecrl.
- atp c10h12n5o13p3 + CoA + 17z-hexacosenoic acid <-> amp c10h12n5o7p + diphosphate + 17z-hexacosenoyl coenzyme a in the cytosol. Long-Chain-Fatty-Acid Coenzyme A Ligase, encoded by Acsl4 or Acsbg1 or Acsl3 or Acsbg2 or Slc27a2 or Acsl1 or Acsl6 or Acsl5.
- h2o + 17z-hexacosenoyl coenzyme a -> H+ + CoA + 17z-hexacosenoic acid in the cytosol. Palmitoyl Coenzyme A Hydrolase, encoded by LOC100753222 or LOC100753824 or Acot7 or Baat or LOC100756541 or Them5 or Them4 or LOC100772859 or LOC100773433 or LOC118238884.
- H+ + malonyl coa c24h33n7o19p3s + 6Z,9Z-octadecadienoyl-CoA -> co2 + CoA + 3-oxo-eicosadienoyl coenzyme a in the cytosol. Very-Long-Chain 3-Oxoacyl Coenzyme A Synthase, encoded by Elovl5 or Elovl1 or Elovl4 or Elovl3 or Elovl7 or LOC100763438 or Elovl2.
- H+ + NADPH + 3-oxo-eicosadienoyl coenzyme a -> NADP+ + 3(s)-hydroxy-3-oxo-eicosadienoyl coenzyme a in the cytosol. Very-Long-Chain 3-Oxoacyl Coenzyme A Reductase, encoded by Hsd17b12.
- 3(s)-hydroxy-3-oxo-eicosadienoyl coenzyme a -> h2o + trans,cis-2,8,11-eicosatrienoyl coenzyme a in the cytosol. Very-Long-Chain (3R)-3-Hydroxyacyl Coenzyme A Dehydratase, encoded by Hacd3 or Higd2a or Hacd1 or Hacd4 or Hacd2.
- H+ + NADPH + trans,cis-2,8,11-eicosatrienoyl coenzyme a -> NADP+ + 8z,11z-eicosadienoyl coenzyme a in the cytosol. Very-Long-Chain Enoyl Coenzyme A Reductase, encoded by Tecr or Tecrl.
- atp c10h12n5o13p3 + CoA + 8z,11z-eicosadienoic acid <-> amp c10h12n5o7p + diphosphate + 8z,11z-eicosadienoyl coenzyme a in the cytosol. Long-Chain-Fatty-Acid Coenzyme A Ligase, encoded by Acsl4 or Acsbg1 or Acsl3 or Acsbg2 or Slc27a2 or Acsl1 or Acsl6 or Acsl5.
- h2o + 8z,11z-eicosadienoyl coenzyme a -> H+ + CoA + 8z,11z-eicosadienoic acid in the cytosol. Palmitoyl Coenzyme A Hydrolase, encoded by LOC100753222 or LOC100753824 or Acot7 or Baat or LOC100756541 or Them5 or Them4 or LOC100772859 or LOC100773433 or LOC118238884.
- H+ + o2 + NADPH + 8z,11z-eicosadienoyl coenzyme a -> 2 h2o + NADP+ + 5z,8z,11z-eicosatrienoyl coenzyme a in the cytosol. HMR 2365, encoded by Fads2 or Fads1 or Fads3.
- atp c10h12n5o13p3 + CoA + 5z,8z,11z-eicosatrienoic acid <-> amp c10h12n5o7p + H+ + diphosphate + 5z,8z,11z-eicosatrienoyl coenzyme a in the cytosol. Long-Chain-Fatty-Acid Coenzyme A Ligase, encoded by Acsl4 or Acsbg1 or Acsl3 or Acsbg2 or Slc27a2 or Acsl1 or Acsl6 or Acsl5.
- h2o + 5z,8z,11z-eicosatrienoyl coenzyme a -> CoA + 5z,8z,11z-eicosatrienoic acid in the cytosol. Palmitoyl Coenzyme A Hydrolase, encoded by LOC100753222 or LOC100753824 or Acot7 or Baat or LOC100756541 or Them5 or Them4 or LOC100772859 or LOC100773433 or LOC118238884.
- 20 H+ + 14 NADPH + acetyl-coa + 7 malonyl coa c24h33n7o19p3s -> 6 h2o + 7 co2 + 14 NADP+ + 8 CoA + hexadecanoate (n-c16:0) in the cytosol. b-ketoacyl synthetase (palmitate, n-C16:0) (EC 2.3.1.41, 2.3.1.85), encoded by Fasn or (Fasn and LOC100763438) or Elovl5 or Elovl2.
- H+ + gamma-linolenoyl-coa + malonyl coa c24h33n7o19p3s -> co2 + CoA + 3-oxo-dihomo-gama-linolenoyl-coa in the cytosol. RE3103, encoded by Elovl4 or LOC100763438 or Elovl5 or Elovl2.
- H+ + dihomo-gamma-linolenyl coenzyme a + malonyl coa c24h33n7o19p3s -> co2 + CoA + 3-oxo-docosa-cis,cis,cis-10,13,16-trienoyl-coa in the cytosol. RE3165, encoded by Elovl4 or LOC100763438 or Elovl5 or Elovl2.
- H+ + NADPH + 3-oxo-docosa-cis,cis,cis-10,13,16-trienoyl-coa <-> NADP+ + 3(s)-hydroxy-10,13,16-all-cis-docosatrienoyl-coa in the cytosol. RE3166, no gene assigned.
- 3(s)-hydroxy-10,13,16-all-cis-docosatrienoyl-coa <-> h2o + trans,cis,cis,cis-2,10,13,16-docosatetraenoyl-coa in the cytosol. RE3167, no gene assigned.
- H+ + NADPH + trans,cis,cis,cis-2,10,13,16-docosatetraenoyl-coa <-> NADP+ + cis,cis,cis-10,13,16-docosatrienoyl-coa in the cytosol. RE3168, no gene assigned.
- atp c10h12n5o13p3 + CoA + 10z,13z,16z-docosatriynoic acid <-> amp c10h12n5o7p + diphosphate + cis,cis,cis-10,13,16-docosatrienoyl-coa in the cytosol. Long-Chain-Fatty-Acid Coenzyme A Ligase, encoded by Acsl4 or Acsbg1 or Acsl3 or Acsbg2 or Slc27a2 or Acsl1 or Acsl6 or Acsl5.
- h2o + cis,cis,cis-10,13,16-docosatrienoyl-coa -> H+ + CoA + 10z,13z,16z-docosatriynoic acid in the cytosol. Palmitoyl Coenzyme A Hydrolase, encoded by LOC100753222 or LOC100753824 or Acot7 or Baat or LOC100756541 or Them5 or Them4 or LOC100772859 or LOC100773433 or LOC118238884.
- H+ + eicosatetranoyl coenzyme a + malonyl coa c24h33n7o19p3s -> co2 + CoA + 3-oxo-docosa-10,13,16,19-all-cis-tetraenoyl-coa in the cytosol. RE3170, encoded by Elovl4 or LOC100763438 or Elovl5 or Elovl2.
- H+ + NADPH + 3-oxo-docosa-10,13,16,19-all-cis-tetraenoyl-coa <-> NADP+ + 3(s)-hydroxy-docosa-10,13,16,19-all-cis-tetraenoyl-coa in the cytosol. RE3171, no gene assigned.
- 3(s)-hydroxy-docosa-10,13,16,19-all-cis-tetraenoyl-coa <-> h2o + trans,cis,cis,cis,cis-2,10,13,16,19-docosapentaenoyl-coa in the cytosol. RE3172, no gene assigned.
- H+ + NADPH + trans,cis,cis,cis,cis-2,10,13,16,19-docosapentaenoyl-coa <-> NADP+ + all-cis-10,13,16,19-docosatetraenoyl-coa in the cytosol. RE3169, no gene assigned.
- atp c10h12n5o13p3 + CoA + 10z,13z,16z,19z-docosatetraenoic acid <-> amp c10h12n5o7p + diphosphate + all-cis-10,13,16,19-docosatetraenoyl-coa in the cytosol. Long-Chain-Fatty-Acid Coenzyme A Ligase, encoded by Acsl4 or Acsbg1 or Acsl3 or Acsbg2 or Slc27a2 or Acsl1 or Acsl6 or Acsl5.
- h2o + all-cis-10,13,16,19-docosatetraenoyl-coa -> H+ + CoA + 10z,13z,16z,19z-docosatetraenoic acid in the cytosol. Palmitoyl Coenzyme A Hydrolase, encoded by LOC100753222 or LOC100753824 or Acot7 or Baat or LOC100756541 or Them5 or Them4 or LOC100772859 or LOC100773433 or LOC118238884.
- H+ + malonyl coa c24h33n7o19p3s + all-cis-10,13,16,19-docosatetraenoyl-coa -> co2 + CoA + 3-oxo-tetracosa-12,15,18,21-all-cis-tetraenoyl-coa in the cytosol. RE3174, encoded by Elovl4 or LOC100763438 or Elovl5 or Elovl2.
- o2 + cis,cis-palmito-7,10-dienoyl coenzyme a -> hydrogen peroxide + trans,cis,cis-2,7,10-hexadecatrienoyl-coa in the peroxisome. acyl-CoA oxidase (n-6,C16:2), encoded by Acox1.
- FAD + cis,cis-palmito-7,10-dienoyl coenzyme a <-> FADH2 + trans,cis,cis-2,7,10-hexadecatrienoyl-coa in the peroxisome. RE1517X, encoded by Acox1 or Acox3.
- h2o + trans,cis,cis-2,7,10-hexadecatrienoyl-coa <-> (3S)-3-Hydroxy-cis,cis-palmito-7,10-dienoyl-CoA in the peroxisome. 3-hydroxyacyl-CoA dehydratase (n-6,C16:2), encoded by Hsd17b4 or Ehhadh.
- NAD+ + (3S)-3-Hydroxy-cis,cis-palmito-7,10-dienoyl-CoA -> H+ + NADH + 3-oxo-(7Z,10Z)-hexadecadienoyl-CoA in the peroxisome. 3-hydroxyacyl-CoA dehydrogenase (n-6,C16:2), encoded by Hsd17b4 or Ehhadh.
- CoA + 3-oxo-(7Z,10Z)-hexadecadienoyl-CoA -> acetyl-coa + cis,cis-myristo-5,8-dienoyl coenzyme a in the peroxisome. acetyl-CoA C-acyltransferase (n-6,C16:2), encoded by LOC100754813 or LOC100753943.
- FAD + 9-octadecenoyl-coa; cis-9-octadecenoyl-coa -> FADH2 + (2E,9Z)-octadecadienoyl-CoA(4-) in the mitochondrion. acyl-CoA dehydrogenase (n-9,C18:1), encoded by Acadl or Acadvl or Acad9.
- FAD -> FADH2 in the mitochondrion. acyl-CoA dehydrogenase (n-3,C18:3), encoded by Acadl or Acadvl or Acad9.
- o2 -> hydrogen peroxide in the peroxisome. acyl-CoA oxidase (n-3,C18:3), encoded by Acox1.
- o2 + eicosatetranoyl-coa; (8z,11z,14z,17z)-eicosatetraenoyl-coa -> hydrogen peroxide + eicosa-2e,8z,11z,14z,17z-pentaenoyl-coa in the peroxisome. acyl-CoA oxidase (n-3,C20:4), encoded by Acox1.
- h2o + eicosa-2e,8z,11z,14z,17z-pentaenoyl-coa <-> 3(s)-hydroxy-all-cis-8,11,14,17-eicosatetraenoyl-coa in the peroxisome. 3-hydroxyacyl-CoA dehydratase (n-3,C20:4), encoded by Hsd17b4 or Ehhadh.
- NAD+ + 3(s)-hydroxy-all-cis-8,11,14,17-eicosatetraenoyl-coa -> H+ + NADH + 3-oxo-eicosa-8,11,14,17-all-cis-tetraenoyl-coa in the peroxisome. 3-hydroxyacyl-CoA dehydrogenase (n-3,C20:4), encoded by Hsd17b4 or Ehhadh.
- CoA + 3-oxo-eicosa-8,11,14,17-all-cis-tetraenoyl-coa -> acetyl-coa + stearidonyl coenzyme a in the peroxisome. acetyl-CoA C-acyltransferase (n-3,C20:4), encoded by LOC100754813 or LOC100753943.
- o2 + tetracosatetraenoyl coenzyme a -> hydrogen peroxide + 2-trans-9,12,15,18-all-cis-tetracosapentaenoyl-coa in the peroxisome. acyl-CoA oxidase (n-6,C24:4), encoded by Acox1.
- h2o + 2-trans-9,12,15,18-all-cis-tetracosapentaenoyl-coa <-> 3(s)-hydroxy-tetracosa-12,15,18,21-all-cis-tetraenoyl-coa in the peroxisome. 3-hydroxyacyl-CoA dehydratase (n-6,C24:4), encoded by Hsd17b4 or Ehhadh.
- NAD+ + 3(s)-hydroxy-tetracosa-12,15,18,21-all-cis-tetraenoyl-coa -> H+ + NADH + 3-oxo-tetracosa-9,12,15,18-all-cis-tetraenoyl-coa in the peroxisome. 3-hydroxyacyl-CoA dehydrogenase (n-6,C24:4), encoded by Hsd17b4 or Ehhadh.
- CoA + 3-oxo-tetracosa-9,12,15,18-all-cis-tetraenoyl-coa -> acetyl-coa + adrenyl coenzyme a in the peroxisome. acetyl-CoA C-acyltransferase (n-6,C24:4), encoded by LOC100754813 or LOC100753943.
- o2 + tetracosapentaenoyl coenzyme a, n-6 -> hydrogen peroxide + (6Z,9Z,12Z,15Z)-tetracosahexaenoyl-CoA in the peroxisome. acyl-CoA oxidase (n-6,C24:5), encoded by Acox1.
- h2o + (6Z,9Z,12Z,15Z)-tetracosahexaenoyl-CoA <-> (S)-3-hydroxy-(6Z,9Z,12Z,15Z,18Z)-tetracosapentaenoyl-CoA in the peroxisome. 3-hydroxyacyl-CoA dehydratase (n-6,C24:5), encoded by Hsd17b4 or Ehhadh.
- NAD+ + (S)-3-hydroxy-(6Z,9Z,12Z,15Z,18Z)-tetracosapentaenoyl-CoA -> H+ + NADH + (6Z,9Z,12Z,15Z,18Z)-3-oxotetracosapentaenoyl-CoA(4-) in the peroxisome. 3-hydroxyacyl-CoA dehydrogenase (n-6,C24:5), encoded by Hsd17b4 or Ehhadh.
- CoA + (6Z,9Z,12Z,15Z,18Z)-3-oxotetracosapentaenoyl-CoA(4-) -> acetyl-coa + docosa-4,7,10,13,16-pentaenoyl coenzyme a in the peroxisome. acetyl-CoA C-acyltransferase (n-6,C24:5), encoded by LOC100754813 or LOC100753943.
- h2o + trans-2-all-cis-6,9,12,15,18-tetracosahexaenoyl coenzyme a <-> (S)-3-hydroxy-(6Z,9Z,12Z,15Z,18Z)-tetracosapentaenoyl-CoA in the peroxisome. Enoyl Coenzyme A Hydratase, encoded by Ehhadh.
- o2 + tetracosahexaenoyl coenzyme a -> hydrogen peroxide + coa molecule that has a modified version of the same 24-carbon fatty acid, with a hydroxyl group added at the third carbon position in the peroxisome. acyl-CoA oxidase (n-3,C24:6), encoded by Acox1.
- h2o + coa molecule that has a modified version of the same 24-carbon fatty acid, with a hydroxyl group added at the third carbon position <-> (3s)-hydroxy-tetracosa-6,9,12,15,18,21-all-cis-hexaenoyl coenzyme a in the peroxisome. 3-hydroxyacyl-CoA dehydratase (n-3,C24:6), encoded by Hsd17b4 or Ehhadh.
- NAD+ + (3s)-hydroxy-tetracosa-6,9,12,15,18,21-all-cis-hexaenoyl coenzyme a -> H+ + NADH + 3-oxo-(6Z,9Z,12Z,15Z,18Z,21Z)-tetracosahexaenoyl-CoA in the peroxisome. 3-hydroxyacyl-CoA dehydrogenase (n-3,C24:6), encoded by Hsd17b4 or Ehhadh.
- CoA + 3-oxo-(6Z,9Z,12Z,15Z,18Z,21Z)-tetracosahexaenoyl-CoA -> acetyl-coa + cervonyl coenzyme a in the peroxisome. acetyl-CoA C-acyltransferase (n-3,C24:6), encoded by LOC100754813 or LOC100753943.
- o2 + cervonyl coenzyme a -> hydrogen peroxide + (2E,4Z,7Z,10Z,13Z,16Z,19Z)-docosaheptaenoyl-coenzyme A in the peroxisome. acyl-CoA oxidase (n-3,C22:6), encoded by Acox1.
- h2o + (2E,4Z,7Z,10Z,13Z,16Z,19Z)-docosaheptaenoyl-coenzyme A <-> 3(s)-hydroxy-docosa-7,10,13,16-all-cis-tetraenoyl-coa in the peroxisome. 3-hydroxyacyl-CoA dehydratase (n-3,C22:6), encoded by Hsd17b4 or Ehhadh.
- NAD+ + 3(s)-hydroxy-docosa-7,10,13,16-all-cis-tetraenoyl-coa -> H+ + NADH + (7Z,10Z,13Z,16Z)-3-oxodocosatetraenoyl-CoA(4-) in the peroxisome. 3-hydroxyacyl-CoA dehydrogenase (n-3,C22:6), encoded by Hsd17b4 or Ehhadh.
- CoA + (7Z,10Z,13Z,16Z)-3-oxodocosatetraenoyl-CoA(4-) -> acetyl-coa + timnodonyl coenzyme a in the peroxisome. acetyl-CoA C-acyltransferase (n-3,C22:6), encoded by LOC100754813 or LOC100753943.
- h2o + o2 + CoA + NADPH + NAD+ + cervonyl coenzyme a -> hydrogen peroxide + acetyl-coa + NADP+ + NADH + timnodonyl coenzyme a in the peroxisome. Beta oxidation of long chain fatty acid, encoded by Acox1 and (Hsd17b4 or Ehhadh) and (Scp2 or LOC100753943 or LOC100754813).
- h2o + trans-2-all-cis-6,9,12,15,18,21-tetracosaheptaenoyl coenzyme a <-> (3s)-hydroxy-tetracosa-6,9,12,15,18,21-all-cis-hexaenoyl coenzyme a in the peroxisome. Enoyl Coenzyme A Hydratase, encoded by Ehhadh.
- o2 + hexacosanoyl coa n c260coa c47h82n7o17p3s -> hydrogen peroxide + trans-2,3-dehydrohexacosanoyl-coa in the peroxisome. acyl-CoA oxidase (n-C26:0), encoded by Acox1.
- h2o + trans-2,3-dehydrohexacosanoyl-coa <-> 3-hydroxyhexacosanoyl coa in the peroxisome. 3-hydroxyacyl-CoA dehydratase (n-C26:0), encoded by Hsd17b4 or Ehhadh.
- CoA + 3-hydroxyhexacosanoyl coa -> acetyl-coa + Lignoceroyl coenzyme A in the peroxisome. acetyl-CoA C-acyltransferase (n-C26:0), encoded by LOC100754813 or LOC100753943.
- 2 h2o + 2 o2 + 2 CoA + 2 NAD+ + Lignoceroyl coenzyme A -> 2 hydrogen peroxide + 2 H+ + 2 acetyl-coa + 2 NADH + arachidyl coenzyme a in the peroxisome. Beta Oxidation of Long Chain Fatty Acid, encoded by (Acox1 and Hsd17b4 and LOC100754813) or (LOC100754813 and Acox1 and Ehhadh) or (Acox1 and LOC100754813 and Ehhadh) or (Hsd17b4 and LOC100754813 and Acox1).
- o2 + arachidyl coenzyme a -> hydrogen peroxide + trans-2-icosenoyl-CoA(4-) in the peroxisome. acyl-CoA oxidase (n-C20:0), encoded by Acox1.
- h2o + trans-2-icosenoyl-CoA(4-) <-> 3-hydroxyeicosanoyl-coa (4-) in the peroxisome. 3-hydroxyacyl-CoA dehydratase (n-C20:0), encoded by Hsd17b4 or Ehhadh.
- NAD+ + 3-hydroxyeicosanoyl-coa (4-) -> H+ + NADH + 3-oxoicosanoyl-coa(4-) in the peroxisome. 3-hydroxyacyl-CoA dehydrogenase (n-C20:0), encoded by Hsd17b4 or Ehhadh.
- CoA + 3-oxoicosanoyl-coa(4-) -> acetyl-coa + stearoyl-coa (n-c18:0coa) in the peroxisome. acetyl-CoA C-acyltransferase (n-C20:0), encoded by LOC100754813 or LOC100753943.
- h2o + o2 + CoA + NAD+ + stearoyl-coa (n-c18:0coa) -> hydrogen peroxide + H+ + acetyl-coa + NADH + palmitoyl-coa (n-c16:0coa) in the peroxisome. Beta oxidation of long chain fatty acid, encoded by Acox1 and (Hsd17b4 or Ehhadh) and (Scp2 or LOC100753943 or LOC100754813).
- o2 + palmitoyl-coa (n-c16:0coa) -> hydrogen peroxide + trans-hexadec-2-enoyl-coa in the peroxisome. acyl-CoA oxidase (n-C16:0), encoded by Acox1.
- h2o + trans-hexadec-2-enoyl-coa <-> (s)-3-hydroxyhexadecanoyl-coa in the peroxisome. 3-hydroxyacyl-CoA dehydratase (n-C16:0), encoded by Ehhadh.
- NAD+ + (s)-3-hydroxyhexadecanoyl-coa -> H+ + NADH + 3-oxohexadecanoyl-coa in the peroxisome. 3-hydroxyacyl-CoA dehydrogenase (n-C16:0), encoded by Hsd17b4 or Ehhadh.
- CoA + 3-oxohexadecanoyl-coa -> acetyl-coa + tetradecanoyl-coa (n-c14:0coa) in the peroxisome. acetyl-CoA C-acyltransferase (n-C16:0) (EC 2.3.1.155, 2.3.1.16, 2.3.1.9), encoded by LOC100754813 or LOC100753943.
- o2 + tetradecanoyl-coa (n-c14:0coa) -> hydrogen peroxide + (2e)-tetradecenoyl coenzyme a in the peroxisome. acyl-CoA oxidase (n-C14:0), encoded by Acox3 or Acox1.
- h2o + (2e)-tetradecenoyl coenzyme a <-> (s)-3-hydroxytetradecanoyl-coa in the peroxisome. 3-hydroxyacyl-CoA dehydratase (n-C14:0), encoded by Hsd17b4 or Ehhadh.
- NAD+ + (s)-3-hydroxytetradecanoyl-coa -> H+ + NADH + 3-oxotetradecanoyl-coa in the peroxisome. 3-hydroxyacyl-CoA dehydrogenase (n-C14:0), encoded by Hsd17b4 or Ehhadh.
- CoA + 3-oxotetradecanoyl-coa -> acetyl-coa + dodecanoyl-coa (n-c12:0coa) in the peroxisome. acetyl-CoA C-acyltransferase (n-C14:0) (EC 2.3.1.16, 2.3.1.9), encoded by LOC100754813 or LOC100753943.
- o2 + dodecanoyl-coa (n-c12:0coa) -> hydrogen peroxide + trans-dodec-2-enoyl-coa in the peroxisome. acyl-CoA oxidase (n-C12:0), encoded by Acox3 or Acox1.
- h2o + trans-dodec-2-enoyl-coa <-> (s)-3-hydroxydodecanoyl-coa in the peroxisome. 3-hydroxyacyl-CoA dehydratase (n-C12:0), encoded by Ehhadh.
- NAD+ + (s)-3-hydroxydodecanoyl-coa -> H+ + NADH + 3-oxododecanoyl-coa in the peroxisome. 3-hydroxyacyl-CoA dehydrogenase (n-C12:0), encoded by Hsd17b4 or Ehhadh.
- CoA + 3-oxododecanoyl-coa -> acetyl-coa + decanoyl-coa (n-c10:0coa) in the peroxisome. acetyl-CoA C-acyltransferase (n-C12:0) (EC 2.3.1.9), encoded by LOC100754813 or LOC100753943.
- h2o + decanoyl-coa (n-c10:0coa) -> H+ + CoA + decanoate (n-c10:0) in the peroxisome. peroxisomal acyl-CoA thioesterase (C10:0), encoded by Them5 or LOC100773433.
- CoA + atp c10h12n5o13p3 + decanoate (n-c10:0) <-> diphosphate + amp c10h12n5o7p + decanoyl-coa (n-c10:0coa) in the peroxisome. Fatty acid CoA ligase decanoate peroxisomal (EC 6.2.1.3), encoded by Mecr.
- o2 + decanoyl-coa (n-c10:0coa) -> hydrogen peroxide + trans-dec-2-enoyl-coa in the peroxisome. acyl-CoA oxidase (n-C10:0), encoded by Acox3 or Acox1.
- h2o + trans-dec-2-enoyl-coa <-> (s)-3-hydroxydecanoyl-coa in the peroxisome. 3-hydroxyacyl-CoA dehydratase (n-C10:0), encoded by Ehhadh.
- NAD+ + (s)-3-hydroxydecanoyl-coa -> H+ + NADH + 3-oxodecanoyl-coa in the peroxisome. (S)-Hydroxydecanoyl-CoA:NAD+ oxidoreductase Fatty acid elongation in mitochondria / Fatty acid metabolism EC:1.1.1.211 EC:1.1.1.35, encoded by Ehhadh.
- CoA + 3-oxodecanoyl-coa -> acetyl-coa + octanoyl-coa (n-c8:0coa) in the peroxisome. acetyl-CoA C-acyltransferase (n-C10:0) (EC 2.3.1.16, 2.3.1.9), encoded by LOC100754813 or LOC100753943.
- h2o + tetradecanoyl-coa (n-c14:0coa) -> H+ + CoA + tetradecanoate (n-c14:0) in the peroxisome. peroxisomal acyl-CoA thioesterase (C14:0), encoded by Them5 or LOC100773433.
- CoA + atp c10h12n5o13p3 + tetradecanoate (n-c14:0) -> diphosphate + amp c10h12n5o7p + tetradecanoyl-coa (n-c14:0coa) in the peroxisome. fatty-acid--CoA ligase (n-C14:0), encoded by Acsl3.
- h2o + palmitoyl-coa (n-c16:0coa) -> H+ + CoA + hexadecanoate (n-c16:0) in the peroxisome. peroxisomal acyl-CoA thioesterase (C16:0) (EC 3.1.2.2, 3.1.2.22), encoded by LOC100761464 or LOC100772859 or LOC100773723 or LOC100753522 or LOC100753222 or Ppt1 or Ppt2.
- CoA + atp c10h12n5o13p3 + hexadecanoate (n-c16:0) -> diphosphate + amp c10h12n5o7p + palmitoyl-coa (n-c16:0coa) in the peroxisome. fatty-acid--CoA ligase (n-C16:0), encoded by Acsl1 or Acsl3 or Acsbg1 or Acsl4 or Acsl6 or LOC100772169 or Acsbg2 or Acsl5 or LOC100773414 or Slc27a3.
- o2 + stearoyl-coa (n-c18:0coa) -> hydrogen peroxide + trans-octadec-2-enoyl-coa in the peroxisome. acyl-CoA oxidase (n-C18:0), encoded by Acox1.
- h2o + trans-octadec-2-enoyl-coa -> H+ + CoA + elaidate in the peroxisome. peroxisomal acyl-CoA thioesterase (C18:12), encoded by Them5 or LOC100773433.
- CoA + atp c10h12n5o13p3 + elaidate -> diphosphate + amp c10h12n5o7p + trans-octadec-2-enoyl-coa in the peroxisome. fatty-acid--CoA ligase (n-C18:13), encoded by Acsl1 or Acsl3 or Acsl4 or Acsl5 or Acsl6 or Acsbg1 or Acsbg2 or LOC100773414.
- h2o + trans-octadec-2-enoyl-coa <-> 3-hydroxyoctadecanoyl-coa(4-) in the peroxisome. 3-hydroxyacyl-CoA dehydratase (n-C18:0), encoded by Hsd17b4 or Ehhadh.
- NAD+ + 3-hydroxyoctadecanoyl-coa(4-) -> H+ + NADH + 3-oxooctadecanoyl-coa(4-) in the peroxisome. 3-hydroxyacyl-CoA dehydrogenase (n-C18:0), encoded by Hsd17b4 or Ehhadh.
- CoA + 3-oxooctadecanoyl-coa(4-) -> acetyl-coa + palmitoyl-coa (n-c16:0coa) in the peroxisome. acetyl-CoA C-acyltransferase (n-C18:0), encoded by LOC100754813 or LOC100753943.
- h2o + stearoyl-coa (n-c18:0coa) -> H+ + CoA + octadecanoate (n-c18:0) in the peroxisome. peroxisomal acyl-CoA thioesterase (C18:0), encoded by LOC100761464 or LOC100772859 or LOC100773723 or LOC100753522 or LOC100773433 or Baat.
- CoA + atp c10h12n5o13p3 + octadecanoate (n-c18:0) -> diphosphate + amp c10h12n5o7p + stearoyl-coa (n-c18:0coa) in the peroxisome. fatty-acid--CoA ligase (n-C18:0), encoded by Acsl1 or Acsl3 or Acsl4 or Acsl5 or Acsl6 or Acsbg1 or Acsbg2 or LOC100773414.
- h2o + arachidyl coenzyme a -> H+ + CoA + arachidate in the peroxisome. peroxisomal acyl-CoA thioesterase (C20:0), encoded by LOC100761464 or LOC100772859 or LOC100773723 or LOC100753522 or Ppt1 or LOC100773433.
- CoA + atp c10h12n5o13p3 + arachidate -> diphosphate + amp c10h12n5o7p + arachidyl coenzyme a in the peroxisome. fatty-acid--CoA ligase (n-C20:0), encoded by Acsl1 or Acsl3 or Acsl4 or Acsl5 or Acsl6 or Acsbg2 or LOC100773414.
- h2o + o2 + CoA + NAD+ + Lignoceroyl coenzyme A -> hydrogen peroxide + H+ + acetyl-coa + NADH + docosanoyl coenzyme a in the peroxisome. Beta oxidation of long chain fatty acid, encoded by Acox1 and (Hsd17b4 or Ehhadh) and (Scp2 or LOC100753943 or LOC100754813).
- h2o + o2 + CoA + NAD+ + docosanoyl coenzyme a -> hydrogen peroxide + H+ + acetyl-coa + NADH + arachidyl coenzyme a in the peroxisome. Beta oxidation of long chain fatty acid, encoded by Acox1 and (Hsd17b4 or Ehhadh) and (Scp2 or LOC100753943 or LOC100754813).
- o2 + docosanoyl coenzyme a -> hydrogen peroxide + (2e)-docosenoyl coenzyme a in the peroxisome. acyl-CoA oxidase (n-C22:0), encoded by Acox1.
- h2o + (2e)-docosenoyl coenzyme a <-> 3-hydroxydocosanoyl-coa (4-) in the peroxisome. 3-hydroxyacyl-CoA dehydratase (n-C22:0), encoded by Hsd17b4 or Ehhadh.
- NAD+ + 3-hydroxydocosanoyl-coa (4-) -> H+ + NADH + 3-oxodocosanoyl-coa(4-) in the peroxisome. 3-hydroxyacyl-CoA dehydrogenase (n-C22:0), encoded by Hsd17b4 or Ehhadh.
- CoA + 3-oxodocosanoyl-coa(4-) -> acetyl-coa + arachidyl coenzyme a in the peroxisome. acetyl-CoA C-acyltransferase (n-C22:0), encoded by LOC100754813 or LOC100753943.
- h2o + docosanoyl coenzyme a -> H+ + CoA + behenate, docosanoate in the peroxisome. peroxisomal acyl-CoA thioesterase (C22:0), encoded by LOC100761464 or LOC100772859 or LOC100773723 or LOC100753522 or LOC100773433 or Baat.
- CoA + atp c10h12n5o13p3 + behenate, docosanoate -> diphosphate + amp c10h12n5o7p + docosanoyl coenzyme a in the peroxisome. fatty-acid--CoA ligase (n-C22:0), encoded by Acsl1 or Acsl3 or Slc27a2 or Slc27a2 or Acsl4 or Acsl6 or LOC100772169 or Acsbg2 or Acsl5 or LOC100773414.
- o2 + Lignoceroyl coenzyme A -> hydrogen peroxide + (2e)-tetracosenoyl-coa in the peroxisome. acyl-CoA oxidase (n-C24:0), encoded by Acox1.
- h2o + (2e)-tetracosenoyl-coa <-> 3-hydroxytetracosanoyl-coa in the peroxisome. 3-hydroxyacyl-CoA dehydratase (n-C24:0), encoded by Hsd17b4 or Ehhadh.
- NAD+ + 3-hydroxytetracosanoyl-coa -> H+ + NADH + 3-oxotetracosanoyl-coa in the peroxisome. 3-hydroxyacyl-CoA dehydrogenase (n-C24:0), encoded by Hsd17b4 or Ehhadh.
- CoA + 3-oxotetracosanoyl-coa -> acetyl-coa + docosanoyl coenzyme a in the peroxisome. acetyl-CoA C-acyltransferase (n-C24:0), encoded by LOC100754813 or LOC100753943.
- h2o + Lignoceroyl coenzyme A -> H+ + CoA + lignocerate; tetracosanoic acid in the peroxisome. peroxisomal acyl-CoA thioesterase (C24:0), encoded by LOC100761464 or LOC100772859 or LOC100773723 or LOC100753522 or LOC100773433 or Baat.
- CoA + atp c10h12n5o13p3 + lignocerate; tetracosanoic acid -> diphosphate + amp c10h12n5o7p + Lignoceroyl coenzyme A in the peroxisome. fatty-acid--CoA ligase (n-C24:0), encoded by Acsf3 or Slc27a1 or Acsbg2 or LOC100773414 or Slc27a2 or Slc27a3 or Slc27a4 or Slc27a5 or Slc27a6.
- h2o + 9-octadecenoyl-coa; cis-9-octadecenoyl-coa -> H+ + CoA + octadecenoate (n-c18:1) in the cytosol. acyl-coenzyme A thioesterase (n-C18:1CoA), encoded by Acot7 or Acot11 or Acot13 or Acot12 or Them4.
- atp c10h12n5o13p3 + CoA + octadecenoate (n-c18:1) -> amp c10h12n5o7p + diphosphate + octadecenoyl-coa (n-c18:1coa) in the cytosol. C181 fatty acid activation, encoded by Acsl1 or Acsl3 or Acsbg1 or Acsl4 or Acsl6 or LOC100772169 or Acsbg2 or Acsl5 or LOC100773414 or Slc27a3.
- H+ + o2 + NADPH + octadecenoyl-coa (n-c18:1coa) -> 2 h2o + NADP+ + 6Z,9Z-octadecadienoyl-CoA in the cytosol. HMR 2359, encoded by Fads2 or Fads1 or Fads3.
- h2o + 6Z,9Z-octadecadienoyl-CoA -> H+ + CoA + linoelaidic acid (all trans c18:2) in the cytosol. acyl-CoA thioesterase (C18:22), encoded by Acot7 or Acot11 or Acot13 or LOC100773433.
- atp c10h12n5o13p3 + CoA + linoelaidic acid (all trans c18:2) -> amp c10h12n5o7p + diphosphate + 6Z,9Z-octadecadienoyl-CoA in the cytosol. fatty-acid--CoA ligase, encoded by Acsl1 or Acsl3 or Acsbg1 or Acsl4 or Acsl6 or LOC100772169 or Acsbg2 or Acsl5 or LOC100773414 or Slc27a3.
- h2o + 9-octadecenoyl-coa; cis-9-octadecenoyl-coa -> CoA + H+ + octadecenoate (n-c18:1); cis-9-octadecenoate in the mitochondrion. mitochondrial acyl-CoA thioesterase (C18:1), encoded by Acot7 or Acot11 or Acot13 or Them4 or Them5.
- 4,8 dimethylnonanoyl-coa <-> 4(s),8-dimethyl-nonanoyl-coa in the mitochondrion. alpha-Methylacyl-CoA racemase (dimethyl-nonanoyl-CoA), encoded by LOC100758278.
- FAD + 4(s),8-dimethyl-nonanoyl-coa -> FADH2 + 4(r),8-dimethyl-trans-2-nonenoyl coenzyme a in the mitochondrion. acyl-CoA dehydrogenase (dimethyl-nonanoyl-CoA), encoded by Acadl or Acadvl or Acad9.
- h2o + 4(r),8-dimethyl-trans-2-nonenoyl coenzyme a <-> 3(s)-hydroxy-4(r),8-dimethyl-nonanoyl-coa in the mitochondrion. 3-hydroxyacyl-CoA dehydratase (dimethyl-nonanoyl-CoA), encoded by Hadha.
- NAD+ + 3(s)-hydroxy-4(r),8-dimethyl-nonanoyl-coa -> H+ + NADH + 3-oxo-4(r),8-dimethyl-nonanoyl-coa in the mitochondrion. 3-hydroxyacyl-CoA dehydrogenase (dimethyl-nonanoyl-CoA), encoded by Hadha.
- CoA + 3-oxo-4(r),8-dimethyl-nonanoyl-coa -> acetyl-coa + 2,6 dimethylheptanoyl-coa in the mitochondrion. acetyl-CoA C-acyltransferase (dimethyl-nonanoyl-CoA), encoded by Acaa2 or Hadhb.
- 2,6 dimethylheptanoyl-coa <-> 2(s),6-dimethyl-heptanoyl-coa in the mitochondrion. alpha-Methylacyl-CoA racemase (dimethyl-heptanoyl-CoA), encoded by LOC100758278.